SRR9220240.asm1 (Gibbons-Lab/2021_microbiome_course_data): PEP-dependent transporter
Organism: an organism or community that the file does not name
5 reactions and 12 genes.
The model file names no subsystems; reactions are grouped by the subsystem or pathway that their identifiers have in BiGG, VMH, KEGG or MetaCyc, so a group may be only a fragment of its pathway.

reaction | equation | compartment | EC | gene rule | PMID
CELLBpts_2 | Cellobiose [extracellular space] + 2 H+ [cytosol] + Phosphoenolpyruvate [cytosol] → Cellobiose 6 phosphate C12H21O14P [cytosol] + Pyruvate [cytosol] | several | - | k141_505_232 or (k141_505_231 and k141_505_232) or (k141_505_231 and k141_505_232 and k141_505_233) | -
DACHpts | Diacetylchitobiose [extracellular space] + Phosphoenolpyruvate [cytosol] → Diacetylchitobiose-6-phosphate [cytosol] + Pyruvate [cytosol] | several | - | k141_505_232 and k141_505_233 | -
GLCADpts | Alpha D-glucose [extracellular space] + Phosphoenolpyruvate [cytosol] → Alpha-D-glucose 6 phosphate [cytosol] + Pyruvate [cytosol] | several | - | k141_1021_8 or k141_1097_19 or (k141_1097_19 and k141_2010_11) or (k141_2010_11 and k141_505_348) | -
SBTpts: D-sorbitol transport via PEP:Pyr PTS | Phosphoenolpyruvate [cytosol] + D-Sorbitol [extracellular space] → Pyruvate [cytosol] + D-Sorbitol 6-phosphate [cytosol] | several | - | k141_2010_10 or (k141_1250_46 and k141_1250_47) or (k141_1250_45 and k141_1250_46 and k141_1250_47) | -
TGTpts | Phosphoenolpyruvate [cytosol] + Tagatose [extracellular space] → Pyruvate [cytosol] + D-Tagatose 6-phosphate [cytosol] | several | - | k141_1087_84 | -